Bacterial secretion system - Corynebacterium pseudotuberculosis 1/06-A
KEGG pathway cod03070
Organism: Corynebacterium pseudotuberculosis 1/06-A (Prokaryotes > Bacteria > Actinomycetota > Corynebacterium)
The steps and any description are KEGG's general ones. This genome's genes are matched to them by orthology.
Class: Environmental Information Processing > Membrane transport

Genes:
secD (Cp106_1153): Protein-export membrane protein secD [K03072]
secF (Cp106_1152): Protein-export membrane protein secF [K03074]
secE (Cp106_0298): Preprotein translocase subunit SecE [K03073]
secG (Cp106_1085): Protein-export membrane protein secG [K03075]
secY (Cp106_0375): Preprotein translocase subunit secY [K03076]
secN (Cp106_1154): Preprotein translocase subunit YajC [K03210]
oxaA (Cp106_1966): Hypothetical protein oxaA [K03217]
yidC1 (Cp106_2063): Inner membrane protein translocase component YidC [K03217]
secA (Cp106_0510): Preprotein translocase subunit SecA [K03070; EC 7.4.2.8]
secA2 (Cp106_0977): Protein translocase subunit secA 2 [K03070; EC 7.4.2.8]
ftsY (Cp106_1310): Cell division protein ftsY [K03110]
ffh (Cp106_1307): Signal recognition particle protein [K03106; EC 3.6.5.4]
tatA (Cp106_1012): Sec-independent protein translocase protein [K03116]
tatB (Cp106_0777): Sec-independent protein translocase protein tatB [K03117]
tatC (Cp106_1011): Sec-independent protein translocase protein tatC [K03118]
